al1.chip4-batch8.240401_constrained (YahyaFarooqi/AntiGEM): Membrane Lipid Metabolism
Organism: Bacillus subtilis subsp. subtilis str. 168
16 reactions and 9 genes.
The model file names no subsystems; reactions are grouped by the subsystem or pathway that their identifiers have in BiGG, VMH, KEGG or MetaCyc, so a group may be only a fragment of its pathway.

1. 3-hydroxyacyl-CoA dehydratase (3-hydroxyhexanoyl-CoA) (ECOAH2), EC 4.2.1.17, 4.2.1.74
   H2O + Trans-Hex-2-enoyl-CoA → (S)-3-Hydroxyhexanoyl-CoA  (cytosol)
   Genes: fadB or ldeF

2. 3-hydroxyacyl-CoA dehydrogenase (3-oxohexanoyl-CoA) (HACD2), EC 1.1.1.35, 1.1.1.211
   (S)-3-Hydroxyhexanoyl-CoA + NAD+ → 3-Oxohexanoyl-CoA + H+ + NADH  (cytosol)
   Genes: fadN

3. Acetyl-CoA C-acyltransferase (butanoyl-CoA) (r) (ACACT2r), EC 2.3.1.9, 2.3.1.16
   3-Oxohexanoyl-CoA + CoA → Acetyl-CoA + Butanoyl-CoA  (cytosol)
   Genes: fadA

4. Acetyl-CoA C-acyltransferase (tetradecanoyl-CoA) (r) (ACACT7r), EC 2.3.1.9, 2.3.1.16, 2.3.1.155
   Acetyl-CoA + Tetradecanoyl-CoA (n-C14:0CoA) → 3-Oxohexadecanoyl-CoA + CoA  (cytosol)
   Genes: fadA Closed in the default model.

5. 3-hydroxyacyl-CoA dehydrogenase (3-oxohexadecanoyl-CoA) (HACD7), EC 1.1.1.35, 1.1.1.211
   3-Oxohexadecanoyl-CoA + H+ + NADH → (S)-3-Hydroxyhexadecanoyl-CoA + NAD+  (cytosol)
   Genes: fadN Closed in the default model.

6. 3-hydroxyacyl-CoA dehydratase (3-hydroxyhexadecanoyl-CoA) (ECOAH7), EC 4.2.1.17, 4.2.1.74
   (S)-3-Hydroxyhexadecanoyl-CoA → H2O + Trans-Hexadec-2-enoyl-CoA  (cytosol)
   Genes: ldeF or fadB Closed in the default model.

7. Acetyl-CoA carboxylase (ACCOAC), EC 6.4.1.2
   Acetyl-CoA + ATP + Bicarbonate → ADP + H+ + Malonyl CoA + Phosphate  (cytosol)
   Genes: accA and accD and accB and accC and birA

8. 3-hydroxyacyl-CoA dehydratase (3-hydroxyoctanoyl-CoA) (ECOAH3), EC 4.2.1.17, 4.2.1.74
   H2O + Trans-Oct-2-enoyl-CoA → (S)-3-Hydroxyoctanoyl-CoA  (cytosol)
   Genes: ldeF or fadB

9. 3-hydroxyacyl-CoA dehydrogenase (3-oxooctanoyl-CoA) (HACD3), EC 1.1.1.35, 1.1.1.211
   (S)-3-Hydroxyoctanoyl-CoA + NAD+ → 3-Oxooctanoyl-CoA + H+ + NADH  (cytosol)
   Genes: fadN

10. Acetyl-CoA C-acyltransferase (hexanoyl-CoA) (r) (ACACT3r), EC 2.3.1.9
   3-Oxooctanoyl-CoA + CoA → Acetyl-CoA + Hexanoyl-CoA (n-C6:0CoA)  (cytosol)
   Genes: fadA

11. 3-hydroxyacyl-CoA dehydratase (3-hydroxydecanoyl-CoA) (ECOAH4), EC 4.2.1.17, 4.2.1.74
   Trans-Dec-2-enoyl-CoA + H2O → (S)-3-Hydroxydecanoyl-CoA  (cytosol)
   Genes: ldeF or fadB

12. 3-hydroxyacyl-CoA dehydrogenase (3-oxodecanoyl-CoA) (HACD4), EC 1.1.1.35, 1.1.1.211
   (S)-3-Hydroxydecanoyl-CoA + NAD+ → 3-Oxodecanoyl-CoA + H+ + NADH  (cytosol)
   Genes: fadN

13. Acetyl-CoA C-acyltransferase (octanoyl-CoA) (r) (ACACT4r), EC 2.3.1.9, 2.3.1.16
   3-Oxodecanoyl-CoA + CoA → Acetyl-CoA + Octanoyl-CoA (n-C8:0CoA)  (cytosol)
   Genes: fadA

14. 3-hydroxyacyl-CoA dehydratase (3-hydroxytetradecanoyl-CoA) (ECOAH6), EC 4.2.1.17, 4.2.1.74
   H2O + Trans-Tetradec-2-enoyl-CoA → (S)-3-Hydroxytetradecanoyl-CoA  (cytosol)
   Genes: ldeF or fadB

15. 3-hydroxyacyl-CoA dehydrogenase (3-oxotetradecanoyl-CoA) (HACD6), EC 1.1.1.35, 1.1.1.211
   (S)-3-Hydroxytetradecanoyl-CoA + NAD+ → 3-Oxotetradecanoyl-CoA + H+ + NADH  (cytosol)
   Genes: fadN

16. 3-hydroxyacyl-CoA dehydrogenase (3-oxododecanoyl-CoA) (HACD5), EC 1.1.1.35, 1.1.1.211
   (S)-3-Hydroxydodecanoyl-CoA + NAD+ → 3-Oxododecanoyl-CoA + H+ + NADH  (cytosol)
   Genes: fadN